One subsystem of target_model_Cluster34_linaridin_t1pks (kaist-sbml/gem), a genome-scale metabolic model of an organism or community that the file does not name: 3 reactions and 9 genes.

reaction | equation | compartment | EC | gene rule | PMID
(3S)-3-hydroxyacyl-CoA hydro-lyase | 5-Carboxy-2-pentenoyl-CoA + H2O ⇌ (3S)-3-Hydroxyadipyl-CoA | cytoplasm | - | SAP1_RS07250 or SAP1_RS12150 or SAP1_RS37175 or SAP1_RS06730 or SAP1_RS32015 or SAP1_RS04095 | -
Phenylpyruvate:oxygen oxidoreductase (hydroxylating,decarboxylating) | (2-hydroxyphenyl)acetate + CO2 ⇌ Phenylpyruvate + O2 | cytoplasm | - | SAP1_RS09405 | -
2-phenylacetamide amidohydrolase | H2O + 2-phenylacetamide ⇌ Phenylacetic acid + Ammonium | cytoplasm | - | SAP1_RS37820 or SAP1_RS34500 | -

Subsystem: Phenylalanine metabolism